Cofactor and Prosthetic Group Metabolism in an organism or community that the file does not name
Subsystem of P3_A8 (Mvgnu/glyclact), a genome-scale metabolic model of an organism or community that the file does not name. It holds 25 reactions and 29 genes.
The model file names no subsystems; reactions are grouped by the subsystem or pathway that their identifiers have in BiGG, VMH, KEGG or MetaCyc, so a group may be only a fragment of its pathway.

1. 4-Hydroxy-L-threonine synthase
   H2O + O-Phospho-4-hydroxy-L-threonine → 4-Hydroxy-L-threonine + Phosphate  (cytosol)
   Genes: LAMEPOGC_02952

2. Citryl-L2,3-diamino-propionic acid Synthase
   2,3-diaminopropionate + ATP + Citrate + H+ → ADP + Citryl-L2,3-diamino-propionic acid + Phosphate  (cytosol)
   Genes: LAMEPOGC_01406

3. Citryl-L2,3-diamino-propionic acid decarboxylase
   Citryl-L2,3-diamino-propionic acid → Citrl-diaminoethane + CO2  (cytosol)
   Genes: LAMEPOGC_01409

4. L-2,3-diaminopropionyl-citryl-diaminoethane Synthase
   ATP + Citrate + Citrl-diaminoethane + H2O → AMP + H+ + L-2,3-diaminopropionyl-citryl-diaminoethane + Diphosphate  (cytosol)
   Genes: LAMEPOGC_01407

5. Staphyloferrin B Synthase
   2-Oxoglutarate + ATP + H2O + L-2,3-diaminopropionyl-citryl-diaminoethane → AMP + H+ + Diphosphate + Staphyloferrin B  (cytosol)
   Genes: LAMEPOGC_01410

6. Coproporphyrinogen III oxidase
   Coproporphyrinogen III + FAD → Coproporphyrin III + FADH2  (cytosol)

7. Coproporphyrin III ferrochelatas
   Coproporphyrin III + Fe2+ → Fe-Coproporphyrin III + 2 H+  (cytosol)
   Genes: LAMEPOGC_00509

8. Fe-coproporphyrin III oxidase/dehydrogenase
   2 S-Adenosyl-L-methionine + Fe-Coproporphyrin III → 2 CO2 + 2 5'-Deoxyadenosine + 4 H+ + 2 L-Methionine + Protoheme  (cytosol)
   Genes: LAMEPOGC_02746

9. Dephospho-CoA kinase
   ATP + Dephospho-CoA → ADP + CoA + H+  (cytosol)
   Genes: LAMEPOGC_00434

10. ATP:GTP 3'-diphosphotransferase, EC 2.7.6.5
   ATP + GTP → AMP + Guanosine 3'-diphosphate 5'-triphosphate + H+  (cytosol)
   Genes: LAMEPOGC_00558 or LAMEPOGC_03596

11. 6-hydroxymethyl-dihydropterin pyrophosphokinase
   6-hydroxymethyl dihydropterin + ATP → 6-hydroxymethyl-dihydropterin pyrophosphate + AMP + H+  (cytosol)
   Genes: LAMEPOGC_05772

12. Lipoate-ATP adenylate transferase
   ATP + H+ + Lipoate → Lipoyl-AMP + Diphosphate  (cytosol)
   Genes: LAMEPOGC_04830

13. NAD kinase
   ATP + NAD+ → ADP + NADP+ + H+  (cytosol)
   Genes: LAMEPOGC_02683

14. Nicotinamide ribonucleotide phosphohydrolase
   H2O + NMN → Phosphate + N Ribosylnicotinamide  (cytosol)
   Genes: LAMEPOGC_00377

15. Nucleotide phosphatase
   Nicotinate D-ribonucleoside + Phosphate ⇌ Nicotinate + Alpha-D-Ribose 1-phosphate + H+  (cytosol)

16. Pyridoxal kinase
   ATP + Pyridoxal → ADP + Pyridoxal 5'-phosphate + H+  (cytosol)

17. Riboflavin synthase
   4-(1-D-Ribitylamino)-5-aminouracil + 3,4-dihydroxy-2-butanone 4-phosphate → 6,7-Dimethyl-8-(1-D-ribityl)lumazine + 2 H2O + Phosphate  (cytosol)
   Genes: LAMEPOGC_04551

18. Staphyloferrin A Mediated Iron Acquisition
   Fe2+ + Staphyloferrin A ⇌ Iron bound extracellular staphyloferrin A  (extracellular space)
   Genes: LAMEPOGC_01399 and LAMEPOGC_04838

19. Staphyloferrin B Mediated Iron Acquisition
   Fe2+ + Staphyloferrin B ⇌ Iron bound extracellular staphyloferrin B  (extracellular space)
   Genes: LAMEPOGC_01399 and LAMEPOGC_04838

20. Superoxide dismutase
   2 Superoxide anion + 2 H+ → Hydrogen peroxide + O2  (cytosol)
   Genes: LAMEPOGC_05060

21. Hydrogen peroxide reductase (thioredoxin), EC 1.11.1.15, 1.11.1.16
   Hydrogen peroxide + Reduced thioredoxin → 2 H2O + Oxidized thioredoxin  (cytosol)
   Genes: LAMEPOGC_01971 or LAMEPOGC_02715 or LAMEPOGC_04192 or LAMEPOGC_05110 or (LAMEPOGC_01838 and LAMEPOGC_02771) or (LAMEPOGC_01971 and LAMEPOGC_05110) or (LAMEPOGC_04192 and LAMEPOGC_05110)

22. Thiamine diphosphokinase
   ATP + Thiamin → AMP + Thiamine diphosphate + H+  (cytosol)
   Genes: LAMEPOGC_01029

23. Glycine-cleavage complex
   GcvH N6-(lipoyl)lysine + Glycine + H+ → CO2 + S-Aminomethyldihydrolipoylprotein (gcvH)  (cytosol)
   Genes: LAMEPOGC_05338 and LAMEPOGC_05339 and LAMEPOGC_05342

24. Glycine cleavage complex
   S-Aminomethyldihydrolipoylprotein (gcvH) + 5,6,7,8-Tetrahydrofolate → Dihydrolipolprotein (gcvH) + 5,10-Methylenetetrahydrofolate + Ammonium  (cytosol)
   Genes: LAMEPOGC_05342

25. Glycine-cleavage complex
   Dihydrolipolprotein (gcvH) + NAD+ ⇌ GcvH N6-(lipoyl)lysine + H+ + NADH  (cytosol)
   Genes: LAMEPOGC_01036 and LAMEPOGC_05342

Genes: LAMEPOGC_02952, LAMEPOGC_01409, LAMEPOGC_01406, LAMEPOGC_00509, LAMEPOGC_00434, LAMEPOGC_02746, LAMEPOGC_05338, LAMEPOGC_05339, LAMEPOGC_05342, LAMEPOGC_01036, LAMEPOGC_00558, LAMEPOGC_03596, LAMEPOGC_05772, LAMEPOGC_01407, LAMEPOGC_04830, LAMEPOGC_02683, LAMEPOGC_00377, LAMEPOGC_04551, LAMEPOGC_01399, LAMEPOGC_04838, LAMEPOGC_05060, LAMEPOGC_01410, LAMEPOGC_01971, LAMEPOGC_02715, LAMEPOGC_04192, LAMEPOGC_05110, LAMEPOGC_01838, LAMEPOGC_02771, LAMEPOGC_01029